acMicro-1_SEED_model (celawson87/reverseEcology): genome-scale metabolic model of an organism or community that the file does not name
File acMicro-1.xml in the GitHub repository celawson87/reverseEcology.

The model has 497 reactions, 674 metabolites and 270 genes. Metabolites by compartment: cytosol_0 632, extracellular_0 42.
The model file names no subsystems; reactions are grouped by the subsystem or pathway that their identifiers have in BiGG, VMH, KEGG or MetaCyc, so a group may be only a fragment of its pathway.

Subsystems (reactions, genes):
- Reactions with no subsystem: 209, 122
- Fatty acid biosynthesis: 25, 12
- Purine metabolism: 25, 17
- Transport: 24, 13
- Exchange and demand reactions: 21, 0
- Glycolysis / Gluconeogenesis: 16, 18
- Pyrimidine metabolism: 14, 11
- Fatty acid elongation: 12, 2
- Phenylalanine, tyrosine and tryptophan biosynthesis: 9, 9
- Cysteine and methionine metabolism: 8, 8
- Pentose phosphate pathway: 8, 9
- Pantothenate and CoA biosynthesis: 8, 6
- Valine, leucine and isoleucine degradation: 7, 6
- Arginine and proline metabolism: 7, 6
- Glycine, serine and threonine metabolism: 7, 8
- Terpenoid backbone biosynthesis: 6, 4
- Alanine, aspartate and glutamate metabolism: 6, 10
- Vitamin B6 metabolism: 6, 5
- Histidine metabolism: 5, 6
- Citrate cycle (TCA cycle): 5, 3
- One carbon pool by folate: 5, 3
- Amino sugar and nucleotide sugar metabolism: 4, 3
- Propanoate metabolism: 4, 2
- Valine, leucine and isoleucine biosynthesis: 4, 3
- Glycerophospholipid metabolism: 4, 2
- Fatty Acid Degradation: 3, 2
- Carotenoid biosynthesis: 3, 1
- Folate biosynthesis: 3, 2
- Nicotinate and nicotinamide metabolism: 3, 2
- Glycerolipid metabolism: 3, 4
- Thiamine metabolism: 2, 2
- Lysine biosynthesis: 2, 1
- D-Alanine metabolism: 2, 3
- Pentose and glucuronate interconversions: 2, 2
- Porphyrin and chlorophyll metabolism: 2, 2
- long-chain fatty acid activation: 2, 3
- Glyoxylate and dicarboxylate metabolism: 2, 2
- pentose phosphate pathway (oxidative branch) I: 1, 1
- beta-Alanine metabolism: 1, 2
- Phenylalanine metabolism: 1, 2
- Peptidoglycan biosynthesis: 1, 2
- Streptomycin biosynthesis: 1, 1
- Butanoate metabolism: 1, 3
- Glutathione metabolism: 1, 3
- Pyruvate metabolism: 1, 1
- Carbon fixation in photosynthetic organisms: 1, 1
- ATP biosynthesis: 1, 5
- aerobic respiration I (cytochrome c): 1, 1
- Ubiquinone and other terpenoid-quinone biosynthesis: 1, 1
- Benzoate degradation: 1, 1
- enterobacterial common antigen biosynthesis: 1, 1
- Fructose and mannose metabolism: 1, 1
- Nitrogen metabolism: 1, 0
- aminopropanol phosphate biosynthesis II: 1, 0
- Tropane, piperidine and pyridine alkaloid biosynthesis: 1, 0
- Lysine degradation: 1, 0

Biomass reaction GramNegativeBiomass auto biomass: 0.010648 Dianteisoheptadecanoylphosphatidylglycerol + 0.00309647 FAD + 0.00309647 2-Demethylmenaquinone 8 + 0.241799 L-Isoleucine + 0.50987 Glycine + 0.010648 Diisoheptadecanoylphosphatidylethanolamine + 0.00309647 NADP + 0.427934 L-Alanine + Protein biosynthesis + 0.0761465 L-Cysteine + 0.010648 Diisoheptadecanoylphosphatidylglycerol + 0.00309647 Zn2+ + 0.0250106 core oligosaccharide lipid A + 35.5403 H2O + 0.127801 L-Methionine + 0.154519 L-Phenylalanine + 0.0160207 dGTP + 0.0250106 Peptidoglycan polymer (n subunits) + 0.120677 L-Tyrosine + 0.00309647 CoA + 0.010648 Dianteisoheptadecanoylphosphatidylethanolamine + 0.00309647 Siroheme + 0.135407 GTP + 0.00309647 Cl- + 0.00309647 5-Methyltetrahydrofolate + 0.184355 L-Proline + 0.0908319 UTP + 0.00309647 Tetrahydrofolate + 0.00309647 Cu2+ + 0.352233 L-Valine + 0.010648 Stearoylcardiolipin (B. subtilis) + 0.00309647 10-Formyltetrahydrofolate + 0.375389 L-Leucine + 0.00309647 Spermidine + 0.00309647 Mn2+ + 0.00309647 Mg + 0.200831 L-Aspartate + 0.211073 L-Threonine + 0.285438 L-Lysine + 0.00309647 Putrescine + 0.00309647 Sulfate + 0.010648 Phosphatidylglycerol dioctadecanoyl + 0.010648 Isoheptadecanoylcardiolipin (B. subtilis) + 0.0792636 L-Histidine + 0.0472019 L-Tryptophan + RNA transcription + 0.00309647 TPP + 0.200831 L-Asparagine + 0.0250106 Bactoprenyl diphosphate + 0.179456 L-Serine + 0.219088 L-Glutamine + DNA replication + 0.00309647 Riboflavin + 0.00309647 Ca2+ + 0.0160207 dCTP + 0.00309647 Fe2+ + 0.010648 Anteisoheptadecanoylcardiolipin (B. subtilis) + 0.00309647 GSH + 0.00309647 Pyridoxal phosphate + 0.00309647 NAD + 0.00309647 Calomide + 0.00309647 Menaquinone 8 + 0.0160207 TTP + 0.00309647 Co2+ + 0.00309647 K+ + 0.0160207 dATP + 0.00309647 Ubiquinone-8 + 40.1102 ATP + 0.00309647 fe3 + 0.00309647 ACP + 0.00309647 S-Adenosyl-L-methionine + 0.0841036 CTP + 0.010648 phosphatidylethanolamine dioctadecanoyl + 0.246697 L-Arginine + 0.00309647 Heme + 0.219088 L-Glutamate => 40 ADP + 0.0250106 Peptidoglycan polymer (n-1 subunits) + 0.00309647 Dimethylbenzimidazole + 40 H+ + 0.00309647 Cobinamide + 0.00309647 apo-ACP + Biomass + 0.484601 PPi + 39.9969 Phosphate